One subsystem of EMBL GEMs Weissella paramesenteroides ATCC 33313, a genome-scale metabolic model of Weissella paramesenteroides ATCC 33313: 9 reactions and 10 genes.
The model file names no subsystems; reactions are grouped by the subsystem or pathway that their identifiers have in BiGG, VMH, KEGG or MetaCyc, so a group may be only a fragment of its pathway.

reaction | equation | compartment | EC | gene rule | PMID
Glucose 6-phosphate dehydrogenase | D-Glucose 6-phosphate + NADP+ <-> 6-phospho-D-glucono-1,5-lactone + H+ + NADPH | cytosol | 1.1.1.49 | WP_002828745.1 | -
6-phosphogluconolactonase | 6-phospho-D-glucono-1,5-lactone + H2O -> 6-Phospho-D-gluconate + H+ | cytosol | 3.1.1.31 | WP_002828382.1 | -
6-phosphogluconate dehydratase | 6-Phospho-D-gluconate -> 2-Dehydro-3-deoxy-D-gluconate 6-phosphate + H2O | cytosol | 4.2.1.12 | - | -
2-dehydro-3-deoxy-phosphogluconate aldolase | 2-Dehydro-3-deoxy-D-gluconate 6-phosphate -> Glyceraldehyde 3-phosphate + Pyruvate | cytosol | 4.1.2.55 | WP_050755308.1 | -
Transketolase | D-Erythrose 4-phosphate + D-Xylulose 5-phosphate <-> D-Fructose 6-phosphate + Glyceraldehyde 3-phosphate | cytosol | 2.2.1.1 | - | -
Phosphogluconate dehydrogenase | 6-Phospho-D-gluconate + NADP+ -> CO2 + NADPH + D-Ribulose 5-phosphate | cytosol | 1.1.1.44 | WP_002828752.1 or WP_040761046.1 | -
Ribulose 5-phosphate 3-epimerase | D-Ribulose 5-phosphate <-> D-Xylulose 5-phosphate | cytosol | 5.1.3.1 | rpe | -
Ribose-5-phosphate isomerase | Alpha-D-Ribose 5-phosphate <-> D-Ribulose 5-phosphate | cytosol | 5.3.1.6 | WP_002827893.1 or WP_002828105.1 or WP_040760436.1 | -
Glucose 6 phosphate isomerase | D-Glucose 6-phosphate <-> Beta D glucose 6 phosphate | cytosol | 5.3.1.9 | QRX23_RS02310 | -

Subsystem: Pentose phosphate pathway